One subsystem of 485.9947 (emmamglass/Bacterial_Pathogens_GENRE_Database), a genome-scale metabolic model of Neisseria gonorrhoeae: 6 reactions and 8 genes.
The model file names no subsystems; reactions are grouped by the subsystem or pathway that their identifiers have in BiGG, VMH, KEGG or MetaCyc, so a group may be only a fragment of its pathway.
The model names genes by KEGG entries, such as ngo:NGO0059. These are probably homologs, not this organism's own genes.

1. 3-Hydroxyphenylacetate,NADH:oxygen oxidoreductase (3-hydroxylating), EC 1.14.13.3, 1.14.14.9
   3-Hydroxyphenylacetate + NADH + O2 + H+ -> Homoprotocatechuate + H2O + NAD  (cytosol)
   Genes: ngo:NGO0059

2. 4-hydroxyphenylacetate,NADH:oxygen oxidoreductase (3-hydroxylating), EC 1.14.13.3, 1.14.14.9
   4-Hydroxyphenylacetate + NADH + O2 + H+ -> Homoprotocatechuate + H2O + NAD  (cytosol)
   Genes: ngo:NGO0059

3. 3,4-Dihydroxyphenylglycolaldehyde Reductase, EC 1.1.1.1
   3,4-Dihydroxymandelaldehyde + NADH + H+ <-> 3,4-Dihydroxyphenylethyleneglycol + NAD  (cytosol)
   Genes: ngo:NGO1442 or std:SPPN_10495 or kpn:KPN_pKPN5p08257 or nmz:NMBNZ0533_1293 or ngk:NGK_1317

4. rxn02883, EC 4.2.1.-
   2-Oxohept-3-enedioate + H2O <-> 2,4-Dihydroxyhept-2-enedioate  (cytosol)
   Genes: bpt:Bpet2634

5. 2,4-dihydroxyhept-2-enedioate hydro-lyase, EC 4.2.1.-
   2-Hydroxyhepta-2,4-dienedioate + H2O <-> 2,4-Dihydroxyhept-2-enedioate  (cytosol)
   Genes: bpt:Bpet2634

6. 3-Fumarylpyruvate Fumarylhydrolase, EC 3.7.1.-, 3.7.1.20, 3.7.1.5
   3-Fumarylpyruvate + H2O -> Pyruvate + H+ + Fumarate  (cytosol)
   Genes: amah:DLM_2472

Genes: ngo:NGO0059, ngo:NGO1442, std:SPPN_10495, kpn:KPN_pKPN5p08257, nmz:NMBNZ0533_1293, ngk:NGK_1317, bpt:Bpet2634, amah:DLM_2472

Subsystem: Tyrosine metabolism